AGORA2 Prevotella buccalis ATCC 35310: Fatty acid synthesis
Organism: Prevotella buccalis ATCC 35310
92 reactions and 6 genes.
Reactions are grouped by the subsystem they have in other AGORA2 strains.

1. enoyl-[acyl-carrier-protein] reductase (NADH) (n-C10:0) (EAR100x), EC 1.3.1.9
   H+ + NADH + trans-Dec-2-enoyl-[acyl-carrier protein] -> Decanoyl-ACP (n-C10:0ACP) + NAD+  (cytoplasm)
   Genes: HMPREF0650_RS07475

2. 3-oxoacyl-[acyl-carrier-protein] synthase (n-C12:0) (3OAS120), EC 2.3.1.41
   Decanoyl-ACP (n-C10:0ACP) + H+ + Malonyl-[acyl-carrier protein] -> 3-Oxododecanoyl-[acyl-carrier protein] + acyl carrier protein + CO2  (cytoplasm)
   Genes: HMPREF0650_RS01760 and HMPREF0650_RS05660

3. 3-oxoacyl-[acyl-carrier-protein] reductase (n-C12:0) (3OAR120), EC 1.1.1.100
   3-Oxododecanoyl-[acyl-carrier protein] + H+ + NADPH <-> (R)-3-Hydroxydodecanoyl-[acyl-carrier protein] + NADP+  (cytoplasm)
   Genes: HMPREF0650_RS02335

4. Fatty-acyl-ACP synthase (n-C14:0ACP), reversed (FAS140ACPrev)
   acyl carrier protein + CO2 + H2O + Myristoyl-ACP (n-C14:0ACP) + 2 NADP+ -> Dodecanoyl-ACP (n-C12:0ACP) + 3 H+ + Malonyl-[acyl-carrier protein] + 2 NADPH  (cytoplasm)

5. 3-oxoacyl-[acyl-carrier-protein] synthase (n-C14:0) (3OAS140), EC 2.3.1.41
   Dodecanoyl-ACP (n-C12:0ACP) + H+ + Malonyl-[acyl-carrier protein] -> 3-Oxotetradecanoyl-[acyl-carrier protein] + acyl carrier protein + CO2  (cytoplasm)
   Genes: HMPREF0650_RS05660 and HMPREF0650_RS01760

6. 3-oxoacyl-[acyl-carrier-protein] reductase (n-C14:0) (3OAR140), EC 1.1.1.100
   3-Oxotetradecanoyl-[acyl-carrier protein] + H+ + NADPH <-> (R)-3-Hydroxytetradecanoyl-[acyl-carrier protein] + NADP+  (cytoplasm)
   Genes: HMPREF0650_RS02335

7. 3-oxoacyl-[acyl-carrier-protein] synthase (n-C10:0) (3OAS100), EC 2.3.1.41
   H+ + Malonyl-[acyl-carrier protein] + Octanoyl-ACP (n-C8:0ACP) -> 3-Oxodecanoyl-[acyl-carrier protein] + acyl carrier protein + CO2  (cytoplasm)
   Genes: HMPREF0650_RS05660 and HMPREF0650_RS01760

8. 3-oxoacyl-[acyl-carrier-protein] reductase (n-C10:0) (3OAR100), EC 1.1.1.100
   3-Oxodecanoyl-[acyl-carrier protein] + H+ + NADPH <-> (R)-3-Hydroxydecanoyl-[acyl-carrier protein] + NADP+  (cytoplasm)
   Genes: HMPREF0650_RS02335

9. 10-methyl-undecanoyl-ACPmalonyl-[acyl-carrier-protein] C-acyltransferase (decarboxylating) (3OAS10M11), EC 2.3.1.41
   10-methyl-undecanoyl-ACP + H+ + Malonyl-[acyl-carrier protein] -> 12-methyl-3-oxo-tridecanoyl-ACP + acyl carrier protein + CO2  (cytoplasm)
   Genes: HMPREF0650_RS05660 and HMPREF0650_RS01760

10. 12-methyl-3-oxo-tridecanoyl-ACPNADP+ oxidoreductase (3OAR12M13), EC 1.1.1.100
   12-methyl-3-oxo-tridecanoyl-ACP + H+ + NADPH <-> 12-methyl-3-hydroxy-tridecanoyl-ACP + NADP+  (cytoplasm)
   Genes: HMPREF0650_RS02335

11. 10-methyl-dodecanoyl-ACPmalonyl-[acyl-carrier-protein] C-acyltransferase (decarboxylating) (3OAS10M12), EC 2.3.1.41
   10-methyl-dodecanoyl-ACP + H+ + Malonyl-[acyl-carrier protein] -> 12-methyl-3-oxo-tetra-decanoyl-ACP + acyl carrier protein + CO2  (cytoplasm)
   Genes: HMPREF0650_RS05660 and HMPREF0650_RS01760

12. 12-methyl-3-oxo-tetra-decanoyl-ACPNADP+ oxidoreductase (3OAR12M14), EC 1.1.1.100
   12-methyl-3-oxo-tetra-decanoyl-ACP + H+ + NADPH <-> 12-methyl-3-hydroxy-tetra-decanoyl-ACP + NADP+  (cytoplasm)
   Genes: HMPREF0650_RS02335

13. 11-methyl-dodecanoyl-ACPmalonyl-[acyl-carrier-protein] C-acyltransferase (decarboxylating) (3OAS11M12), EC 2.3.1.41
   11-methyl-dodecanoyl-ACP + H+ + Malonyl-[acyl-carrier protein] -> 13-methyl-3-oxo-tetra-decanoyl-ACP + acyl carrier protein + CO2  (cytoplasm)
   Genes: HMPREF0650_RS05660 and HMPREF0650_RS01760

14. 13-methyl-3-oxo-tetra-decanoyl-ACPNADP+ oxidoreductase (3OAR13M14), EC 1.1.1.100
   13-methyl-3-oxo-tetra-decanoyl-ACP + H+ + NADPH <-> 13-methyl-3-hydroxy-tetra-decanoyl-ACP + NADP+  (cytoplasm)
   Genes: HMPREF0650_RS02335

15. 12-methyl-tridecanoyl-ACPmalonyl-[acyl-carrier-protein] C-acyltransferase (decarboxylating) (3OAS12M13), EC 2.3.1.41
   12-methyl-tridecanoyl-ACP + H+ + Malonyl-[acyl-carrier protein] -> 14-methyl-3-oxo-pentadecanoyl-ACP + acyl carrier protein + CO2  (cytoplasm)
   Genes: HMPREF0650_RS01760 and HMPREF0650_RS05660

16. 14-methyl-3-oxo-pentadecanoyl-ACPNADP+ oxidoreductase (3OAR14M15), EC 1.1.1.100
   14-methyl-3-oxo-pentadecanoyl-ACP + H+ + NADPH <-> 14-methyl-3-hydroxy-pentadecanoyl-ACP + NADP+  (cytoplasm)
   Genes: HMPREF0650_RS02335

17. 12-methyl-tetra-decanoyl-ACPmalonyl-[acyl-carrier-protein] C-acyltransferase (decarboxylating) (3OAS12M14), EC 2.3.1.41
   12-methyl-tetra-decanoyl-ACP + H+ + Malonyl-[acyl-carrier protein] -> 14-methyl-3-oxo-hexa-decanoyl-ACP + acyl carrier protein + CO2  (cytoplasm)
   Genes: HMPREF0650_RS05660 and HMPREF0650_RS01760

18. 14-methyl-3-oxo-hexa-decanoyl-ACPNADP+ oxidoreductase (3OAR14M16), EC 1.1.1.100
   14-methyl-3-oxo-hexa-decanoyl-ACP + H+ + NADPH <-> 14-methyl-3-hydroxy-hexa-decanoyl-ACP + NADP+  (cytoplasm)
   Genes: HMPREF0650_RS02335

19. 13-methyl-tetra-decanoyl-ACPmalonyl-[acyl-carrier-protein] C-acyltransferase (decarboxylating) (3OAS13M14), EC 2.3.1.41
   13-methyl-tetra-decanoyl-ACP + H+ + Malonyl-[acyl-carrier protein] -> 15-methyl-3-oxo-hexa-decanoyl-ACP + acyl carrier protein + CO2  (cytoplasm)
   Genes: HMPREF0650_RS01760 and HMPREF0650_RS05660

20. 15-methyl-3-oxo-hexa-decanoyl-ACPNADP+ oxidoreductase (3OAR15M16), EC 1.1.1.100
   15-methyl-3-oxo-hexa-decanoyl-ACP + H+ + NADPH <-> 15-methyl-3-hydroxy-hexa-decanoyl-ACP + NADP+  (cytoplasm)
   Genes: HMPREF0650_RS02335

21. 3-oxoacyl-[acyl-carrier-protein] synthase (n-C16:0) (3OAS160), EC 2.3.1.41
   H+ + Malonyl-[acyl-carrier protein] + Myristoyl-ACP (n-C14:0ACP) -> 3-Oxohexadecanoyl-[acyl-carrier protein] + acyl carrier protein + CO2  (cytoplasm)
   Genes: HMPREF0650_RS05660 and HMPREF0650_RS01760

22. 3-oxoacyl-[acyl-carrier-protein] reductase (n-C16:0) (3OAR160), EC 1.1.1.100
   3-Oxohexadecanoyl-[acyl-carrier protein] + H+ + NADPH <-> R-3-hydroxypalmitoyl-[acyl-carrier protein] + NADP+  (cytoplasm)
   Genes: HMPREF0650_RS02335

23. 3-oxoacyl-[acyl-carrier-protein] synthase (n-C18:0) (3OAS180), EC 2.3.1.41
   H+ + Malonyl-[acyl-carrier protein] + Palmitoyl-ACP (n-C16:0ACP) -> 3-Oxooctadecanoyl-[acyl-carrier protein] + acyl carrier protein + CO2  (cytoplasm)
   Genes: HMPREF0650_RS05660 and HMPREF0650_RS01760

24. 3-oxoacyl-[acyl-carrier-protein] reductase (n-C18:0) (3OAR180), EC 1.1.1.100
   3-Oxooctadecanoyl-[acyl-carrier protein] + H+ + NADPH <-> (R)-3-Hydroxyoctadecanoyl-[acyl-carrier protein] + NADP+  (cytoplasm)
   Genes: HMPREF0650_RS02335

25. 2-methylpropionyl-ACPmalonyl-[acyl-carrier-protein] C-acyltransferase (decarboxylating) (3OAS2M3), EC 2.3.1.41
   2-methylpropionyl-ACP,isobutyryl-ACP + H+ + Malonyl-[acyl-carrier protein] -> 4-methyl-3-oxo-pentanoyl-ACP + acyl carrier protein + CO2  (cytoplasm)
   Genes: HMPREF0650_RS05660 and HMPREF0650_RS01760

26. 4-methyl-3-oxo-pentanoyl-ACPNADP+ oxidoreductase (3OAR4M5), EC 1.1.1.100
   4-methyl-3-oxo-pentanoyl-ACP + H+ + NADPH <-> 4-methyl-3-hydroxy-pentanoyl-ACP + NADP+  (cytoplasm)
   Genes: HMPREF0650_RS02335

27. 3-methylbutanoyl-ACPmalonyl-[acyl-carrier-protein] C-acyltransferase (decarboxylating) (3OAS3M4), EC 2.3.1.41
   3-methylbutanoyl-ACP,isovaleryl-ACP + H+ + Malonyl-[acyl-carrier protein] -> 5-methyl-3-oxo-hexanoyl-ACP + acyl carrier protein + CO2  (cytoplasm)
   Genes: HMPREF0650_RS01760 and HMPREF0650_RS05660

28. 5-methyl-3-oxo-hexanoyl-ACPNADP+ oxidoreductase (3OAR5M6), EC 1.1.1.100
   5-methyl-3-oxo-hexanoyl-ACP + H+ + NADPH <-> 5-methyl-3-hydroxy-hexanoyl-ACP + NADP+  (cytoplasm)
   Genes: HMPREF0650_RS02335

29. 4-methyl-3-oxo-hexanoyl-ACPmalonyl-[acyl-carrier-protein] C-acyltransferase (decarboxylating) (3OAS4M3O6), EC 2.3.1.41
   2-methylbutanoyl-ACP,2-methylbutyryl-ACP + H+ + Malonyl-[acyl-carrier protein] -> 4-methyl-3-oxo-hexanoyl-ACP + acyl carrier protein + CO2  (cytoplasm)
   Genes: HMPREF0650_RS01760 and HMPREF0650_RS05660

30. 4-methyl-3-oxo-hexanoyl-ACPNADP+ oxidoreductase (3OAR4M6), EC 1.1.1.100
   4-methyl-3-oxo-hexanoyl-ACP + H+ + NADPH <-> 4-methyl-3-hydroxy-hexanoyl-ACP + NADP+  (cytoplasm)
   Genes: HMPREF0650_RS02335

31. 4-methyl-pentanoyl-ACPmalonyl-[acyl-carrier-protein] C-acyltransferase (decarboxylating) (3OAS4M5), EC 2.3.1.41
   4-methyl-pentanoyl-ACP + H+ + Malonyl-[acyl-carrier protein] -> 6-methyl-3-oxo-heptanoyl-ACP + acyl carrier protein + CO2  (cytoplasm)
   Genes: HMPREF0650_RS05660 and HMPREF0650_RS01760

32. 6-methyl-3-oxo-heptanoyl-ACPNADP+ oxidoreductase (3OAR6M7), EC 1.1.1.100
   6-methyl-3-oxo-heptanoyl-ACP + H+ + NADPH <-> 6-methyl-3-hydroxy-heptanoyl-ACP + NADP+  (cytoplasm)
   Genes: HMPREF0650_RS02335

33. 4-methyl-hexanoyl-ACPmalonyl-[acyl-carrier-protein] C-acyltransferase (decarboxylating) (3OAS4M6), EC 2.3.1.41
   4-methyl-hexanoyl-ACP + H+ + Malonyl-[acyl-carrier protein] -> 6-methyl-3-oxo-octanoyl-ACP + acyl carrier protein + CO2  (cytoplasm)
   Genes: HMPREF0650_RS05660 and HMPREF0650_RS01760

34. 6-methyl-3-oxo-octanoyl-ACPNADP+ oxidoreductase (3OAR6M8), EC 1.1.1.100
   6-methyl-3-oxo-octanoyl-ACP + H+ + NADPH <-> 6-methyl-3-hydroxy-octanoyl-ACP + NADP+  (cytoplasm)
   Genes: HMPREF0650_RS02335

35. 5-methyl-hexanoyl-ACPmalonyl-[acyl-carrier-protein] C-acyltransferase (decarboxylating) (3OAS5M6), EC 2.3.1.41
   5-methyl-hexanoyl-ACP + H+ + Malonyl-[acyl-carrier protein] -> 7-methyl-3-oxo-octanoyl-ACP + acyl carrier protein + CO2  (cytoplasm)
   Genes: HMPREF0650_RS05660 and HMPREF0650_RS01760

36. 7-methyl-3-oxo-octanoyl-ACPNADP+ oxidoreductase (3OAR7M8), EC 1.1.1.100
   7-methyl-3-oxo-octanoyl-ACP + H+ + NADPH <-> 7-methyl-3-hydroxy-octanoyl-ACP + NADP+  (cytoplasm)
   Genes: HMPREF0650_RS02335

37. 3-oxoacyl-[acyl-carrier-protein] synthase (n-C6:0) (3OAS60), EC 2.3.1.41
   Butyryl-ACP (n-C4:0ACP) + H+ + Malonyl-[acyl-carrier protein] -> 3-Oxohexanoyl-[acyl-carrier protein] + acyl carrier protein + CO2  (cytoplasm)
   Genes: HMPREF0650_RS05660 and HMPREF0650_RS01760

38. 3-oxoacyl-[acyl-carrier-protein] reductase (n-C6:0) (3OAR60), EC 1.1.1.100
   3-Oxohexanoyl-[acyl-carrier protein] + H+ + NADPH <-> (R)-3-Hydroxyhexanoyl-[acyl-carrier protein] + NADP+  (cytoplasm)
   Genes: HMPREF0650_RS02335

39. 6-methyl-heptanoyl-ACPmalonyl-[acyl-carrier-protein] C-acyltransferase (decarboxylating) (3OAS6M7), EC 2.3.1.41
   6-methyl-heptanoyl-ACP + H+ + Malonyl-[acyl-carrier protein] -> 8-methyl-3-oxo-nonanoyl-ACP + acyl carrier protein + CO2  (cytoplasm)
   Genes: HMPREF0650_RS05660 and HMPREF0650_RS01760

40. 8-methyl-3-oxo-nonanoyl-ACPNADP+ oxidoreductase (3OAR8M9), EC 1.1.1.100
   8-methyl-3-oxo-nonanoyl-ACP + H+ + NADPH <-> 8-methyl-3-hydroxy-nonanoyl-ACP + NADP+  (cytoplasm)
   Genes: HMPREF0650_RS02335

41. 6-methyl-octanoyl-ACPmalonyl-[acyl-carrier-protein] C-acyltransferase (decarboxylating) (3OAS6M8), EC 2.3.1.41
   6-methyl-octanoyl-ACP + H+ + Malonyl-[acyl-carrier protein] -> 8-methyl-3-oxo-decanoyl-ACP + acyl carrier protein + CO2  (cytoplasm)
   Genes: HMPREF0650_RS01760 and HMPREF0650_RS05660

42. 8-methyl-3-oxo-decanoyl-ACPNADP+ oxidoreductase (3OAR8M10), EC 1.1.1.100
   8-methyl-3-oxo-decanoyl-ACP + H+ + NADPH <-> 8-methyl-3-hydroxy-decanoyl-ACP + NADP+  (cytoplasm)
   Genes: HMPREF0650_RS02335

43. 7-methyl-octanoyl-ACPmalonyl-[acyl-carrier-protein] C-acyltransferase (decarboxylating) (3OAS7M8), EC 2.3.1.41
   7-methyl-octanoyl-ACP + H+ + Malonyl-[acyl-carrier protein] -> 9-methyl-3-oxo-decanoyl-ACP + acyl carrier protein + CO2  (cytoplasm)
   Genes: HMPREF0650_RS01760 and HMPREF0650_RS05660

44. 9-methyl-3-oxo-decanoyl-ACPNADP+ oxidoreductase (3OAR9M10), EC 1.1.1.100
   9-methyl-3-oxo-decanoyl-ACP + H+ + NADPH <-> 9-methyl-3-hydroxy-decanoyl-ACP + NADP+  (cytoplasm)
   Genes: HMPREF0650_RS02335

45. 3-oxoacyl-[acyl-carrier-protein] synthase (n-C8:0) (3OAS80), EC 2.3.1.41
   H+ + Hexanoyl-ACP (n-C6:0ACP) + Malonyl-[acyl-carrier protein] -> 3-Oxooctanoyl-[acyl-carrier protein] + acyl carrier protein + CO2  (cytoplasm)
   Genes: HMPREF0650_RS05660 and HMPREF0650_RS01760

46. 3-oxoacyl-[acyl-carrier-protein] reductase (n-C8:0) (3OAR80), EC 1.1.1.100
   3-Oxooctanoyl-[acyl-carrier protein] + H+ + NADPH <-> (R)-3-Hydroxyoctanoyl-[acyl-carrier protein] + NADP+  (cytoplasm)
   Genes: HMPREF0650_RS02335

47. 8-methyl-decanoyl-ACPmalonyl-[acyl-carrier-protein] C-acyltransferase (decarboxylating) (3OAS8M10), EC 2.3.1.41
   8-methyl-decanoyl-ACP + H+ + Malonyl-[acyl-carrier protein] -> 10-methyl-3-oxo-dodecanoyl-ACP + acyl carrier protein + CO2  (cytoplasm)
   Genes: HMPREF0650_RS05660 and HMPREF0650_RS01760

48. 10-methyl-3-oxo-dodecanoyl-ACPNADP+ oxidoreductase (3OAR10M12), EC 1.1.1.100
   10-methyl-3-oxo-dodecanoyl-ACP + H+ + NADPH <-> 10-methyl-3-hydroxy-dodecanoyl-ACP + NADP+  (cytoplasm)
   Genes: HMPREF0650_RS02335

49. 8-methyl-nonanoyl-ACPmalonyl-[acyl-carrier-protein] C-acyltransferase (decarboxylating) (3OAS8M9), EC 2.3.1.41
   8-methyl-nonanoyl-ACP + H+ + Malonyl-[acyl-carrier protein] -> 10-methyl-3-oxo-undecanoyl-ACP + acyl carrier protein + CO2  (cytoplasm)
   Genes: HMPREF0650_RS05660 and HMPREF0650_RS01760

50. 10-methyl-3-oxo-undecanoyl-ACPNADP+ oxidoreductase (3OAR10M11), EC 1.1.1.100
   10-methyl-3-oxo-undecanoyl-ACP + H+ + NADPH <-> 10-methyl-3-hydroxy-undecanoyl-ACP + NADP+  (cytoplasm)
   Genes: HMPREF0650_RS02335

51. 9-methyl-decanoyl-ACPmalonyl-[acyl-carrier-protein] C-acyltransferase (decarboxylating) (3OAS9M10), EC 2.3.1.41
   9-methyl-decanoyl-ACP + H+ + Malonyl-[acyl-carrier protein] -> 11-methyl-3-oxo-dodecanoyl-ACP + acyl carrier protein + CO2  (cytoplasm)
   Genes: HMPREF0650_RS05660 and HMPREF0650_RS01760

52. 11-methyl-3-oxo-dodecanoyl-ACPNADP+ oxidoreductase (3OAR11M12), EC 1.1.1.100
   11-methyl-3-oxo-dodecanoyl-ACP + H+ + NADPH <-> 11-methyl-3-hydroxy-dodecanoyl-ACP + NADP+  (cytoplasm)
   Genes: HMPREF0650_RS02335

53. beta-ketoacyl-ACP synthase (KAS14), EC 2.3.1.41
   Acetyl-ACP + H+ + Malonyl-[acyl-carrier protein] -> acyl carrier protein + Acetoacetyl-ACP + CO2  (cytoplasm)
   Genes: HMPREF0650_RS01760 and HMPREF0650_RS05660

54. 3-oxoacyl-[acyl-carrier-protein] reductase (n-C4:0) (3OAR40), EC 1.1.1.100
   Acetoacetyl-ACP + H+ + NADPH <-> (3R)-3-Hydroxyacyl-[acyl-carrier protein] + NADP+  (cytoplasm)
   Genes: HMPREF0650_RS02335

55. 10-methyl-trans-undec-2-enoyl-ACPNAD+ oxidoreductase (A-specific) (EAR10M11x), EC 1.3.1.9
   10-methyl-trans-undec-2-enoyl-ACP + H+ + NADH -> 10-methyl-undecanoyl-ACP + NAD+  (cytoplasm)
   Genes: HMPREF0650_RS07475

56. 10-methyl-trans-dodec-2-enoyl-ACPNAD+ oxidoreductase (A-specific) (EAR10M12x), EC 1.3.1.9
   10-methyl-trans-dodec-2-enoyl-ACP + H+ + NADH -> 10-methyl-dodecanoyl-ACP + NAD+  (cytoplasm)
   Genes: HMPREF0650_RS07475

57. 11-methyl-trans-dodec-2-enoyl-ACPNAD+ oxidoreductase (A-specific) (EAR11M12x), EC 1.3.1.9
   11-methyl-trans-dodec-2-enoyl-ACP + H+ + NADH -> 11-methyl-dodecanoyl-ACP + NAD+  (cytoplasm)
   Genes: HMPREF0650_RS07475

58. enoyl-[acyl-carrier-protein] reductase (NADH) (n-C12:0) (EAR120x), EC 1.3.1.9
   H+ + NADH + trans-Dodec-2-enoyl-[acyl-carrier protein] -> Dodecanoyl-ACP (n-C12:0ACP) + NAD+  (cytoplasm)
   Genes: HMPREF0650_RS07475

59. 12-methyl-trans-tridec-2-enoyl-ACPNAD+ oxidoreductase (A-specific) (EAR12M13x), EC 1.3.1.9
   12-methyl-trans-tridec-2-enoyl-ACP + H+ + NADH -> 12-methyl-tridecanoyl-ACP + NAD+  (cytoplasm)
   Genes: HMPREF0650_RS07475

60. 12-methyl-trans-tetra-dec-2-enoyl-ACPNAD+ oxidoreductase (A-specific) (EAR12M14x), EC 1.3.1.9
   12-methyl-trans-tetra-dec-2-enoyl-ACP + H+ + NADH -> 12-methyl-tetra-decanoyl-ACP + NAD+  (cytoplasm)
   Genes: HMPREF0650_RS07475

61. 13-methyl-trans-tetra-dec-2-enoyl-ACPNAD+ oxidoreductase (A-specific) (EAR13M14x), EC 1.3.1.9
   13-methyl-trans-tetra-dec-2-enoyl-ACP + H+ + NADH -> 13-methyl-tetra-decanoyl-ACP + NAD+  (cytoplasm)
   Genes: HMPREF0650_RS07475

62. enoyl-[acyl-carrier-protein] reductase (NADH) (n-C14:0) (EAR140x), EC 1.3.1.9
   H+ + NADH + trans-Tetradec-2-enoyl-[acyl-carrier protein] -> Myristoyl-ACP (n-C14:0ACP) + NAD+  (cytoplasm)
   Genes: HMPREF0650_RS07475

63. 14-methyl-trans-pentadec-2-enoyl-ACPNAD+ oxidoreductase (A-specific) (EAR14M15x), EC 1.3.1.9
   14-methyl-trans-pentadec-2-enoyl-ACP + H+ + NADH -> 14-methyl-pentadecanoyl-ACP + NAD+  (cytoplasm)
   Genes: HMPREF0650_RS07475

64. 14-methyl-trans-hexa-dec-2-enoyl-ACPNAD+ oxidoreductase (A-specific) (EAR14M16x), EC 1.3.1.9
   14-methyl-trans-hexa-dec-2-enoyl-ACP + H+ + NADH -> 14-methyl-hexa-decanoyl-ACP + NAD+  (cytoplasm)
   Genes: HMPREF0650_RS07475

65. 15-methyl-trans-hexa-dec-2-enoyl-ACPNAD+ oxidoreductase (A-specific) (EAR15M16x), EC 1.3.1.9
   15-methyl-trans-hexa-dec-2-enoyl-ACP + H+ + NADH -> 15-methyl-hexa-decanoyl-ACP + NAD+  (cytoplasm)
   Genes: HMPREF0650_RS07475

66. enoyl-[acyl-carrier-protein] reductase (NADH) (n-C16:0) (EAR160x), EC 1.3.1.9
   H+ + NADH + trans-Hexadec-2-enoyl-[acyl-carrier protein] -> NAD+ + Palmitoyl-ACP (n-C16:0ACP)  (cytoplasm)
   Genes: HMPREF0650_RS07475

67. enoyl-[acyl-carrier-protein] reductase (NADH) (n-C18:0) (EAR180x), EC 1.3.1.9
   H+ + NADH + trans-octadec-2-enoyl-[acyl-carrier protein] -> NAD+ + Octadecanoyl-ACP (n-C18:0ACP)  (cytoplasm)
   Genes: HMPREF0650_RS07475

68. enoyl-[acyl-carrier-protein] reductase (NADH) (n-C4:0) (EAR40x), EC 1.3.1.9
   But-2-enoyl-[acyl-carrier protein] + H+ + NADH -> Butyryl-ACP (n-C4:0ACP) + NAD+  (cytoplasm)
   Genes: HMPREF0650_RS07475

69. 4-methyl-trans-pent-2-enoyl-ACPNAD+ oxidoreductase (A-specific) (EAR4M5x), EC 1.3.1.9
   4-methyl-trans-pent-2-enoyl-ACP + H+ + NADH -> 4-methyl-pentanoyl-ACP + NAD+  (cytoplasm)
   Genes: HMPREF0650_RS07475

70. 4-methyl-trans-hex-2-enoyl-ACPNAD+ oxidoreductase (A-specific) (EAR4M6x), EC 1.3.1.9
   4-methyl-trans-hex-2-enoyl-ACP + H+ + NADH -> 4-methyl-hexanoyl-ACP + NAD+  (cytoplasm)
   Genes: HMPREF0650_RS07475

71. 5-methyl-trans-hex-2-enoyl-ACPNAD+ oxidoreductase (A-specific) (EAR5M6x), EC 1.3.1.9
   5-methyl-trans-hex-2-enoyl-ACP + H+ + NADH -> 5-methyl-hexanoyl-ACP + NAD+  (cytoplasm)
   Genes: HMPREF0650_RS07475

72. enoyl-[acyl-carrier-protein] reductase (NADH) (n-C6:0) (EAR60x), EC 1.3.1.9
   H+ + NADH + trans-Hex-2-enoyl-[acyl-carrier protein] -> Hexanoyl-ACP (n-C6:0ACP) + NAD+  (cytoplasm)
   Genes: HMPREF0650_RS07475

73. 6-methyl-trans-hept-2-enoyl-ACPNAD+ oxidoreductase (A-specific) (EAR6M7x), EC 1.3.1.9
   6-methyl-trans-hept-2-enoyl-ACP + H+ + NADH -> 6-methyl-heptanoyl-ACP + NAD+  (cytoplasm)
   Genes: HMPREF0650_RS07475

74. 6-methyl-trans-oct-2-enoyl-ACPNAD+ oxidoreductase (A-specific) (EAR6M8x), EC 1.3.1.9
   6-methyl-trans-oct-2-enoyl-ACP + H+ + NADH -> 6-methyl-octanoyl-ACP + NAD+  (cytoplasm)
   Genes: HMPREF0650_RS07475

75. 7-methyl-trans-oct-2-enoyl-ACPNAD+ oxidoreductase (A-specific) (EAR7M8x), EC 1.3.1.9
   7-methyl-trans-oct-2-enoyl-ACP + H+ + NADH -> 7-methyl-octanoyl-ACP + NAD+  (cytoplasm)
   Genes: HMPREF0650_RS07475

76. enoyl-[acyl-carrier-protein] reductase (NADH) (n-C8:0) (EAR80x), EC 1.3.1.9
   H+ + NADH + trans-Oct-2-enoyl-[acyl-carrier protein] -> NAD+ + Octanoyl-ACP (n-C8:0ACP)  (cytoplasm)
   Genes: HMPREF0650_RS07475

77. 8-methyl-trans-dec-2-enoyl-ACPNAD+ oxidoreductase (A-specific) (EAR8M10x), EC 1.3.1.9
   8-methyl-trans-dec-2-enoyl-ACP + H+ + NADH -> 8-methyl-decanoyl-ACP + NAD+  (cytoplasm)
   Genes: HMPREF0650_RS07475

78. 8-methyl-trans-non-2-enoyl-ACPNAD+ oxidoreductase (A-specific) (EAR8M9x), EC 1.3.1.9
   8-methyl-trans-non-2-enoyl-ACP + H+ + NADH -> 8-methyl-nonanoyl-ACP + NAD+  (cytoplasm)
   Genes: HMPREF0650_RS07475

79. 9-methyl-trans-dec-2-enoyl-ACPNAD+ oxidoreductase (A-specific) (EAR9M10x), EC 1.3.1.9
   9-methyl-trans-dec-2-enoyl-ACP + H+ + NADH -> 9-methyl-decanoyl-ACP + NAD+  (cytoplasm)
   Genes: HMPREF0650_RS07475

80. Fatty-Acid- Coenzyme A Ligase (Tetradecanoate) (FACOAL140i), EC 6.2.1.3
   ATP + CoA + tetradecanoate (n-C14:0) -> AMP + Diphosphate + Tetradecanoyl-CoA (n-C14:0CoA)  (cytoplasm)
   Genes: HMPREF0650_RS05520 or HMPREF0650_RS04855

81. C160 Fatty Acid Activation (FACOAL160i), EC 6.2.1.3
   ATP + CoA + Hexadecanoate (n-C16:0) -> AMP + Palmitoyl-CoA (n-C16:0CoA) + Diphosphate  (cytoplasm)
   Genes: HMPREF0650_RS05520 or HMPREF0650_RS04855

82. Fatty-Acid- Coenzyme A Ligase (Hexadecenoate) (FACOAL161)
   ATP + CoA + Hexadecenoate (n-C16:1) <-> AMP + Hexadecenoyl-CoA (n-C16:1CoA) + Diphosphate  (cytoplasm)
   Genes: HMPREF0650_RS04855 or HMPREF0650_RS05520

83. C180 Fatty Acid Activation (FACOAL180i), EC 6.2.1.3
   ATP + CoA + octadecanoate (n-C18:0) -> AMP + Diphosphate + Stearoyl-CoA (n-C18:0CoA)  (cytoplasm)
   Genes: HMPREF0650_RS05520 or HMPREF0650_RS04855

84. C181 Fatty Acid Activation (FACOAL181i), EC 6.2.1.3
   ATP + CoA + octadecenoate (n-C18:1) -> AMP + Octadecenoyl-CoA (n-C18:1CoA) + Diphosphate  (cytoplasm)
   Genes: HMPREF0650_RS04855 or HMPREF0650_RS05520

85. fatty-acid--CoA ligase (ANTEISO15) (FACOALAI15), EC 6.2.1.3
   ATP + CoA + Fatty acid (Anteiso-C15:0) <-> fa4coa,Anteiso-C15:0 CoA Anteisopentadecanoyl-CoA + AMP + Diphosphate  (cytoplasm)
   Genes: HMPREF0650_RS04855 or HMPREF0650_RS05520

86. fatty-acid--CoA ligase (ISO14) (FACOALI14), EC 6.2.1.3
   ATP + CoA + Fatty acid (Iso-C14:0) <-> AMP + fa1coa,Iso-C14:0 CoA Isotetradecanoyl-CoA + Diphosphate  (cytoplasm)
   Genes: HMPREF0650_RS04855 or HMPREF0650_RS05520

87. fatty-acid--CoA ligase (ISO15) (FACOALI15), EC 6.2.1.3
   ATP + CoA + Fatty acid (Iso-C15:0) <-> AMP + fa3coa,Iso-C15:0 CoA Isopentadecanoyl-CoA + Diphosphate  (cytoplasm)
   Genes: HMPREF0650_RS05520 or HMPREF0650_RS04855

88. fatty-acid--CoA ligase (ISO16) (FACOALI16), EC 6.2.1.3
   ATP + CoA + Fatty acid (iso-C16:0) <-> AMP + fa6coa,Iso-C16:0 CoA Isohexadecanoyl-CoA + Diphosphate  (cytoplasm)
   Genes: HMPREF0650_RS04855 or HMPREF0650_RS05520

89. b-ketoacyl synthetase (Iso-C17:0) (KAS11), EC 2.3.1.41
   17 H+ + Isovaleryl-CoA + 6 Malonyl-CoA + 12 NADPH -> 6 CO2 + 7 CoA + Fatty acid (Iso-C17:0) + 5 H2O + 12 NADP+  (cytoplasm)

90. fatty-acid--CoA ligase (ISO17) (FACOALI17), EC 6.2.1.3
   ATP + CoA + Fatty acid (Iso-C17:0) <-> AMP + fa11coa, Iso-C17:0 CoA Isoheptadecanoyl-CoA + Diphosphate  (cytoplasm)
   Genes: HMPREF0650_RS05520 or HMPREF0650_RS04855

91. b-ketoacyl synthetase (Anteiso-C17:0) (KAS12), EC 2.3.1.41
   2-methylbutanoyl-CoA(4-) + 17 H+ + 6 Malonyl-CoA + 12 NADPH -> 6 CO2 + 7 CoA + Fatty acid (Anteiso-C17:0) + 5 H2O + 12 NADP+  (cytoplasm)

92. fatty-acid--CoA ligase (ANTEISO17) (FACOALAI17), EC 6.2.1.3
   ATP + CoA + Fatty acid (Anteiso-C17:0) <-> fa12coa,Anteiso-C17:0 CoA Anteisoheptadecanoyl-CoA + AMP + Diphosphate  (cytoplasm)
   Genes: HMPREF0650_RS05520 or HMPREF0650_RS04855

Genes: HMPREF0650_RS02335, HMPREF0650_RS05660, HMPREF0650_RS01760, HMPREF0650_RS07475, HMPREF0650_RS05520, HMPREF0650_RS04855